Phenylalanine metabolism in Sphingopyxis witflariensis
Subsystem of 173675.0 (lanl/friendlyNets), a genome-scale metabolic model of Sphingopyxis witflariensis. It holds 11 reactions and 18 genes.
The model file names no subsystems; reactions are grouped by the subsystem or pathway that their identifiers have in BiGG, VMH, KEGG or MetaCyc, so a group may be only a fragment of its pathway.

1. 2-phenylacetamide amidohydrolase, EC 3.5.1.4
   2-Phenylacetamide + H2O + H+ <=> PACT + NH3  (cytosol)
   Genes: WP_088473265.1

2. acetaldehyde:NAD+ oxidoreductase (CoA-acetylating), EC 1.2.1.10
   Acetaldehyde + NAD + CoA <=> NADH + Acetyl-CoA + H+  (cytosol)
   Genes: WP_054586694.1 or WP_088471761.1

3. L-Phenylalanine,tetrahydrobiopterin:oxygen oxidoreductase (4-hydroxylating), EC 1.14.16.1
   Tetrahydrobiopterin + O2 + L-Phenylalanine => Dihydrobiopterin + H2O + L-Tyrosine  (cytosol)
   Genes: WP_088472837.1

4. 2-Hydroxy-6-oxonona-2,4-diene-1,9-dioate succinylhydrolase, EC 3.7.1.-, 3.7.1.14
   2-Hydroxy-6-oxonona-2,4-diene-1,9-dioate + H2O => Oxopent-4-enoate + Succinate + H+  (cytosol)
   Genes: WP_088472716.1

5. 2-oxopent-4-enoate hydratase, EC 4.2.1.80
   H2O + Oxopent-4-enoate => 4-Hydroxy-2-oxovalerate  (cytosol)
   Genes: WP_088471777.1

6. 4-hydroxy-2-oxopentanoate pyruvate-lyase (acetaldehyde-forming), EC 4.1.3.39
   Pyruvate + Acetaldehyde <=> 4-Hydroxy-2-oxovalerate  (cytosol)
   Genes: WP_088472719.1

7. 2-hydroxy-6-ketononotrienedioate hydrolase, EC 3.7.1.-, 3.7.1.14
   2-Hydroxy-6-ketononatrienedioate + H2O => H+ + Fumarate + Oxopent-4-enoate  (cytosol)
   Genes: WP_088472716.1

8. (S)-3-hydroxyacyl-CoA:NAD+ oxidoreductase, EC 1.1.1.157, 1.1.1.35
   (3S)-3-Hydroxyadipyl-CoA + NAD + 4 H+ <=> NADH + 3-Oxoadipyl-CoA  (cytosol)
   Genes: WP_088473344.1 or WP_088471745.1 or WP_088471766.1

9. L-Phenylalanine:2-oxoglutarate aminotransferase, EC 2.6.1.1, 2.6.1.5, 2.6.1.57
   2-Oxoglutarate + L-Phenylalanine <=> L-Glutamate + Phenylpyruvate  (cytosol)
   Genes: WP_088473327.1 or WP_088474432.1 or WP_088472896.1 or WP_144036836.1 or (WP_088473586.1 and (WP_088471492.1 or WP_088473586.1))

10. Phenylpyruvate:oxygen oxidoreductase (hydroxylating,decarboxylating), EC 1.13.11.27
   Phenylpyruvate + O2 => 2-Hydroxyphenylacetate + CO2  (cytosol)
   Genes: WP_088473787.1

11. phenylacetyl-CoA:oxygen oxidoreductase (1,2-epoxidizing), EC 1.14.13.149
   Phenylacetyl-CoA + NADPH + O2 + H+ => 2-(1,2-Epoxy-1,2-dihydrophenyl)acetyl-CoA + H2O + NADP  (cytosol)
   Genes: WP_237245933.1

Genes: WP_088473265.1, WP_054586694.1, WP_088471761.1, WP_088473787.1, WP_088472837.1, WP_088472716.1, WP_088473344.1, WP_088471745.1, WP_088471766.1, WP_088472719.1, WP_088471777.1, WP_088473327.1, WP_088474432.1, WP_088472896.1, WP_144036836.1, WP_088473586.1, WP_088471492.1, WP_237245933.1